Path2Models BMID000000142827: Tropane, piperidine and pyridine alkaloid biosynthesis
Organism: Helicobacter pylori (strain SouthAfrica7)
2 reactions and 1 gene.
The model assigns no subsystems; reactions are grouped by the KEGG pathway of their KEGG reaction, so a group may be only a fragment of its pathway. Arrows are two-way because the pipeline did not curate directions.

- 2-oxoglutarate + L-phenylalanine <=> keto-phenylpyruvate + L-glutamate in the intracellular. L-Phenylalanine:2-oxoglutarate aminotransferase (EC 2.6.1.1, 2.6.1.24, 2.6.1.42, 2.6.1.5, 2.6.1.57, 2.6.1.58, 2.6.1.60, 2.6.1.7, 2.6.1.9), encoded by HPSA_03195.
- pyruvate + L-phenylalanine <=> keto-phenylpyruvate + L-alanine zwitterion in the intracellular. L-phenylalanine:pyruvate aminotransferase (EC 2.6.1.58), encoded by HPSA_03195.